One subsystem of genome-scale metabolic model for Pseudomonas aeruginosa PAO1 (medeirosfilho1/Integration-paeruginosa), a genome-scale metabolic model of Pseudomonas aeruginosa PAO1: 7 reactions and 7 genes.

- Pyruvate + Succinate ⇌ Methylisocitrate in the cytosol. (2S,3R)-3-Hydroxybutane-1,2,3-tricarboxylate pyruvate-lyase (EC 4.1.3.30), encoded by prpB [PA0796]. PROTEIN_ASSOCIATION: PrpB
PROTEIN_CLASS: 4.1.3.30
SOURCE: Opt208964
DGR: 4.98
DGR_ERROR: 0.45
KEGG: R00409
METACYC: METHYLISOCITRATE-LYASE-RXN.c
BIGG: MCITL2|MCL|MICITL
IMO1056: null
KEGG_PATHWAY: Propanoate metabolism
METACYC_PATHWAY: CARBOXYLATES-DEG|Degradation|Methyl-Citrate-Cycle|PWY-5747|PWY0-42|Propionate-Degradation
MODELSEED_PATHWAY: Scenario:Methylcitrate cycle/PropanoylCoA to Succinate;Scenario:Methylcitrate cycle/Propanoate to PropanoylCoA
REFERENCES: null
- ATP + CoA + Propionate → ADP + Phosphate + Propionyl-CoA in the cytosol. Propanoate:CoA ligase (ADP-forming) (EC 6.2.1.13), encoded by (acsA [PA0887] and PA3568) or (PA3568 and acsB [PA4733]). PROTEIN_ASSOCIATION: PA3568 and (AcsB or AcsA)
PROTEIN_CLASS: 6.2.1.13
SOURCE: Opt208964
DGR: -1.06
DGR_ERROR: 1.21
KEGG: R00920
METACYC: PROPANOATECOA-LIGASE-RXN.c
BIGG: ACCOAL|ACCOAL2r
IMO1056: null
KEGG_PATHWAY: Propanoate metabolism
METACYC_PATHWAY: null
MODELSEED_PATHWAY: null
REFERENCES: null
- H2O + Oxaloacetate + Propionyl-CoA → CoA + H+ + 2-Methylcitrate in the cytosol. 2-Methylcitrate oxaloacetate-lyase (EC 2.3.3.5, 4.1.3.31), encoded by prpC [PA0795]. PROTEIN_ASSOCIATION: PrpC
PROTEIN_CLASS: 2.3.3.5
SOURCE: Opt208964
DGR: 10.74
DGR_ERROR: 1.31
KEGG: R00931
METACYC: null
BIGG: MCITS
IMO1056: null
KEGG_PATHWAY: Propanoate metabolism
METACYC_PATHWAY: null
MODELSEED_PATHWAY: Scenario:Methylcitrate cycle/PropanoylCoA to Succinate;Scenario:Methylcitrate cycle/Propanoate to PropanoylCoA
REFERENCES: null
- 2-Methylcitrate → H2O + cis-2-Methylaconitate in the cytosol. 2-Hydroxybutane-1,2,3-tricarboxylate hydro-lyase (EC 4.2.1.79), encoded by prpD [PA0792]. PROTEIN_ASSOCIATION: PrpD
PROTEIN_CLASS: 4.2.1.79
SOURCE: Opt208964
DGR: 0.91
DGR_ERROR: 1.11
KEGG: R04424
METACYC: null
BIGG: MCITD
IMO1056: null
KEGG_PATHWAY: Propanoate metabolism
METACYC_PATHWAY: null
MODELSEED_PATHWAY: Scenario:Methylcitrate cycle/PropanoylCoA to Succinate;Scenario:Methylcitrate cycle/Propanoate to PropanoylCoA
REFERENCES: null
- ATP + H+ + Propionate → PPi + Propionyladenylate in the cytosol. Propanoate:CoA ligase (AMP-forming) (EC 6.2.1.1, 6.2.1.17), encoded by (acsA [PA0887]) or (PA2555) or (PA3568) or (acsB [PA4733]). PROTEIN_ASSOCIATION: AcsA or PA2555 or PA3568 or AcsB
PROTEIN_CLASS: 6.2.1.17
SOURCE: Opt208964
DGR: -11.13
DGR_ERROR: 0.69
KEGG: R01354
METACYC: null
BIGG: null
IMO1056: null
KEGG_PATHWAY: Propanoate metabolism
METACYC_PATHWAY: null
MODELSEED_PATHWAY: Scenario:Methylcitrate cycle/PropanoylCoA to Succinate;Scenario:Methylcitrate cycle/Propanoate to PropanoylCoA
REFERENCES: null
- CoA + Propionyladenylate → AMP + Propionyl-CoA in the cytosol. Propinol adenylate:CoA ligase (AMP-forming) (EC 6.2.1.1, 6.2.1.17), encoded by (acsA [PA0887]) or (PA2555) or (PA3568) or (acsB [PA4733]). PROTEIN_ASSOCIATION: AcsA or PA2555 or PA3568 or AcsB
PROTEIN_CLASS: 6.2.1.17
SOURCE: Opt208964
DGR: -10.42
DGR_ERROR: 1.19
KEGG: R00926
METACYC: null
BIGG: null
IMO1056: null
KEGG_PATHWAY: Propanoate metabolism
METACYC_PATHWAY: null
MODELSEED_PATHWAY: Scenario:Methylcitrate cycle/PropanoylCoA to Succinate;Scenario:Methylcitrate cycle/Propanoate to PropanoylCoA
REFERENCES: null
- NAD + 2-Hydroxybutyrate ⇌ NADH + H+ + 2-Oxobutyrate in the cytosol. 2-Hydroxybutyrate:NAD+ oxidoreductase (EC 1.1.1.27), no gene assigned. PROTEIN_ASSOCIATION: null
PROTEIN_CLASS: 1.1.1.27
SOURCE: Curation
DGR: 6.22
DGR_ERROR: 1.1
KEGG: R01000
METACYC: null
BIGG: LDH2
IMO1056: null
KEGG_PATHWAY: Propanoate metabolism
METACYC_PATHWAY: null
MODELSEED_PATHWAY: null
REFERENCES: null

Genes: prpB, acsA, PA3568, acsB, PA2555, prpC, prpD

Subsystem: Propanoate metabolism